Cardiolipin Biosynthesis CL(12:0/18:2(9Z,11Z)/i-24:0/a-25:0) (SMP0265746)

Organism: Mus musculus
Category: Metabolite Pathway / Metabolic

Summary
Cardiolipin (CL) is an important component of the inner mitochondrial membrane where it constitutes about 20% of the total lipid composition. It is essential for the optimal function of numerous enzymes that are involved in mitochondrial energy metabolism (Wikipedia). Cardiolipin biosynthesis occurs mainly in the mitochondria, but there also exists an alternative synthesis route for CDP-diacylglycerol that takes place in the endoplasmic reticulum. This second route may supplement this pathway. All membrane-localized enzymes are coloured dark green in the image. First, dihydroxyacetone phosphate (or glycerone phosphate) from glycolysis is used by the cytosolic enzyme glycerol-3-phosphate dehydrogenase [NAD(+)] to synthesize sn-glycerol 3-phosphate. Second, the mitochondrial outer membrane enzyme glycerol-3-phosphate acyltransferase esterifies an acyl-group to the sn-1 position of sn-glycerol 3-phosphate to form 1-acyl-sn-glycerol 3-phosphate (lysophosphatidic acid or LPA). Third, the enzyme 1-acyl-sn-glycerol-3-phosphate acyltransferase converts LPA into phosphatidic acid (PA or 1,2-diacyl-sn-glycerol 3-phosphate) by esterifying an acyl-group to the sn-2 position of the glycerol backbone. PA is then transferred to the inner mitochondrial membrane to continue cardiolipin synthesis. Fourth, magnesium-dependent phosphatidate cytidylyltransferase catalyzes the conversion of PA into CDP-diacylglycerol. Fifth, CDP-diacylglycerol--glycerol-3-phosphate 3-phosphatidyltransferase synthesizes phosphatidylglycerophosphate (PGP). Sixth, phosphatidylglycerophosphatase and protein-tyrosine phosphatase dephosphorylates PGP to form phosphatidylglycerol (PG). Last, cardiolipin synthase catalyzes the synthesis of cardiolipin by transferring a phosphatidyl group from a second CDP-diacylglycerol to PG. It requires a divalent metal cation cofactor.

Reactions among these elements
1. Dihydroxyacetone phosphate + NADH => Glycerol 3-phosphate + NAD; catalysed by Glycerol-3-phosphate dehydrogenase [NAD(+)], cytoplasmic (Gpd1)
2. Lauroyl-CoA + Glycerol 3-phosphate => Coenzyme A + LysoPA(12:0/0:0); catalysed by Glycerol-3-phosphate acyltransferase (Gpam), glycerol-3-phosphate acyltransferase

Proteins
Glycerol-3-phosphate dehydrogenase [NAD(+)], cytoplasmic (Gpd1, P13707); Glycerol-3-phosphate dehydrogenase [NAD(+)], cytoplasmic (Gpd1, Q5DTS5); 1-Acyl-sn-glycerol-3-phosphate acyltransferase epsilon (Agpat5, Q9D1E8); 1-acyl-sn-glycerol-3-phosphate acyltransferase epsilon (Agpat5, Q8CGN6); Phosphatidate cytidylyltransferase 2 (Cds2, Q99L43); Phosphatidate cytidylyltransferase 2 (Cds2, Q6NSU1); CDP-diacylglycerol--glycerol-3-phosphate 3-phosphatidyltransferase, mitochondrial (Pgs1, Q8BHF7); CDP-diacylglycerol--glycerol-3-phosphate 3-phosphatidyltransferase, mitochondrial (Pgs1, Q8R4R7); Phosphatidylglycerophosphatase and protein-tyrosine phosphatase 1 (Ptpmt1, Q66GT5); Phosphatidylglycerophosphatase and protein-tyrosine phosphatase 1 (Ptpmt1, Q9D622); Glycerol-3-phosphate acyltransferase; Cardiolipin synthase

Genes in the diagram
Gpam, Crls1

Metabolites
(9Z,11Z)-Octadecadienoyl-CoA; CDP-DG(i-24:0/a-25:0); Coenzyme A; Cytidine monophosphate; Cytidine triphosphate; Dihydroxyacetone phosphate; Glycerol 3-phosphate; Hydrogen Ion; Lauroyl-CoA; LysoPA(12:0/0:0); NAD; NADH; PG(16:0/16:0); Phosphate; Pyrophosphate; Water

References
PMID 3027100, PMID 3755721, PMID 3015943, PMID 1721057, PMID 16682971, PMID 16141072